Lactobacillus reuteri ATCC 53608 (Tjmoutinho/Lactobacillus): Histidine metabolism
Organism: Limosilactobacillus reuteri subsp. suis
5 reactions and 5 genes.
The model file names no subsystems; reactions are grouped by the subsystem or pathway that their identifiers have in BiGG, VMH, KEGG or MetaCyc, so a group may be only a fragment of its pathway.

reaction | equation | compartment | EC | gene rule | PMID
rxn02353_c: beta-Alanyl-N(pai)-methyl-L-histidine hydrolase | H2O + Anserine <-> beta-Alanine + 1-Methylhistidine | cytosol | 3.4.13.20, 3.4.13.5 | 927703_._3_._peg_._1503 | -
rxn00376_c: N-Formyl-L-aspartate amidohydrolase | H2O + N-Formyl-L-aspartate <-> L-Aspartate + Formate | cytosol | 3.5.1.15, 3.5.1.8 | 927703_._3_._peg_._583 | -
rxn01639_c: N-Formimino-L-glutamate formiminohydrolase | L-Glutamate + Formamide -> H2O + N-Formimino-L-glutamate | cytosol | 3.5.3.8 | 927703_._3_._peg_._1346 | -
rxn01641_c: 5-Formiminotetrahydrofolate:L-glutamate N-formiminotransferase | L-Glutamate + 5-Formiminotetrahydrofolate <-> Tetrahydrofolate + N-Formimino-L-glutamate | cytosol | 2.1.2.5 | 927703_._3_._peg_._1175 | -
rxn02473_c: D-erythro-1-(Imidazol-4-yl)glycerol 3-phosphate hydro-lyase | D-erythro-imidazol-glycerol-phosphate -> H2O + imidazole acetol-phosphate | cytosol | 4.2.1.19 | 927703_._3_._peg_._712 | -

Genes: 927703_._3_._peg_._1503, 927703_._3_._peg_._583, 927703_._3_._peg_._1346, 927703_._3_._peg_._712, 927703_._3_._peg_._1175